Alternate Carbon, Levulinate Metabolism in an organism or community that the file does not name
Subsystem of SRR9205843.asm1 (Gibbons-Lab/2021_microbiome_course_data), a genome-scale metabolic model of an organism or community that the file does not name. It holds 7 reactions and 2 genes.
The model file names no subsystems; reactions are grouped by the subsystem or pathway that their identifiers have in BiGG, VMH, KEGG or MetaCyc, so a group may be only a fragment of its pathway.

1. Levulinate CoA ligase (LEVUACOAL)
   4 Oxopentanoate + ATP + CoA → 4 Oxopentanoyl CoA + AMP + Diphosphate  (cytosol)
   Genes: k141_18_366

2. 4 Oxopentanoyl CoA 4 dehydrogenase (NAD) (4OXPTCOADHx)
   4 Oxopentanoyl CoA + H+ + NADH → 4 Hydroxypentanoyl CoA + NAD+  (cytosol)
   Genes: k141_81_89

3. 4 Hydroxypentanoyl CoA kinase (4HPTNCOAK)
   4 Hydroxypentanoyl CoA + ATP → 4 Phosphooxypentanoyl CoA + ADP + H+  (cytosol)

4. 4 (Phosphooxy pentanoyl CoA mutase (4POPCOAM)
   4 Phosphooxypentanoyl CoA → 3 Pentenoyl CoA + Phosphate  (cytosol)

5. 4 (Phosphooxy pentanoyl CoA mutase (4POPCOAM2)
   3 Pentenoyl CoA ⇌ 2 Pentenoyl CoA  (cytosol)

6. 4 (Phosphooxy pentanoyl CoA mutase (4POPCOAM3)
   2 Pentenoyl CoA + H2O → 3-Hydroxypentoyl-CoA  (cytosol)

7. 4 Oxopentanoyl CoA 4 dehydrogenase (NADP) (4OXPTCOADHy)
   4 Oxopentanoyl CoA + H+ + NADPH → 4 Hydroxypentanoyl CoA + NADP+  (cytosol)
   Genes: k141_81_89